L_lactis_NZ9000 (DriesClose/Validation-PaRMMoSaHN): hydrogen to fumarate electron transfer
Organism: an organism or community that the file does not name
6 reactions and 1 gene.

1. fumarate reductase (rxn08527_c0), EC 1.3.5.1
   Fumarate + Menaquinol 8 => Succinate + Menaquinone 8  (cytosol)
   Genes: KDHFCO_02040

2. fumarate reductase complex (i.e. FRD, involved in anaerobic respiration, repressed in aerobic respiration) (rxn09272_c0), EC 1.3.5.1
   Succinate + Ubiquinone-8 => Fumarate + Ubiquinol-8  (cytosol)

3. fumarate reductase (rxn08528_c0), EC 1.3.5.1
   Fumarate + 2-Demethylmenaquinol 8 => Succinate + 2-Demethylmenaquinone 8  (cytosol)
   Genes: KDHFCO_02040

4. Succinic dehydrogenase (rxn09417_c0), EC 1.3.5.1
   Succinate + Ubiquinone-6 => Fumarate + Ubiquinol-6  (cytosol)

5. succinate dehydrogenase (menaquinol 7:0 proton) (rxn13706_c0), EC 1.3.5.1
   Fumarate [cytosol] + mql7 [extracellular space] <=> Succinate [cytosol] + Menaquinone 7 [extracellular space]
   Genes: KDHFCO_02040

6. succinate dehydrogenase (methylmenaquinol 7: 0proton) (rxn13707_c0), EC 1.3.5.1
   Fumarate [cytosol] + methymenaquinol 7 [extracellular space] => Succinate [cytosol] + methylmenaquinone 7 [extracellular space]
   Genes: KDHFCO_02040